The Consensus Genome-Scale Metabolic Model of Yeast (hongzhonglu/yeast_GEM_multi_omics_analysis): Reactions with no subsystem (part 4 of 10)
Organism: Saccharomyces cerevisiae S288C
1840 reactions and 383 genes.

- H+ [cytoplasm] + ornithine [mitochondrion] → H+ [mitochondrion] + ornithine [cytoplasm]. ornithine transport, encoded by ORT1.
- H+ [extracellular] + ornithine [extracellular] ⇌ H+ [cytoplasm] + ornithine [cytoplasm]. orntithine transport, encoded by CAN1 or GAP1.
- (R)-pantothenate [extracellular] + H+ [extracellular] ⇌ (R)-pantothenate [cytoplasm] + H+ [cytoplasm]. pantothenate transport, encoded by FEN2.
- H+ [extracellular] + phosphate [extracellular] ⇌ H+ [cytoplasm] + phosphate [cytoplasm]. phosphate transport, encoded by PHO89 or PHO87 or PHO90 or PHO84 or PHO91.
- H+ [cytoplasm] + phosphate [cytoplasm] → H+ [mitochondrion] + phosphate [mitochondrion]. phosphate transport, encoded by PIC2 or MIR1.
- H+ [extracellular] + potassium [extracellular] ⇌ H+ [cytoplasm] + potassium [cytoplasm]. potassium transport, encoded by NHX1 or TRK1.
- sodium [vacuole] + potassium [vacuole] + chloride [vacuole] ⇌ potassium [cytoplasm] + sodium [cytoplasm] + chloride [cytoplasm]. Vacuolar cation-chloride cotransporter 1 (Vacuolar homolog of CCC family protein 1) (EC 3.6.3.7), encoded by VHC1.
- chloride [Golgi] ⇌ chloride [cytoplasm]. Anion/proton exchange transporter GEF1 (CLC protein GEF1) (ClC-A) (ClC-Y1) (Voltage-gated chloride channel) [Cleaved into: GEF1 N-terminal; GEF1 C-terminal], encoded by GEF1.
- H+ [extracellular] + pyridoxine [extracellular] ⇌ H+ [cytoplasm] + pyridoxine [cytoplasm]. pyridoxine symport, encoded by TPN1.
- H+ [extracellular] + S-adenosyl-L-methionine [extracellular] → H+ [cytoplasm] + S-adenosyl-L-methionine [cytoplasm]. S-adenosyl-L-methionine transport, encoded by SAM3.
- (2R,3S)-3-isopropylmalate + S-adenosyl-L-methionine → 3-hydroxy-2-isopropyl-4-methoxy-4-oxobutanoate + S-adenosyl-L-homocysteine in the cytoplasm. 3-isopropylmalate 3-methyltransferase (EC 2.1.1.145), encoded by TMT1.
- 2-(3-amino-3-carboxypropyl)-L-histidine + S-adenosyl-L-methionine → 2-[3-carboxy-3-(methylammonio)propyl]-L-histidine + H+ + S-adenosyl-L-homocysteine in the cytoplasm. diphthine synthase (EC 2.1.1.314), encoded by DPH5.
- S-adenosyl-L-methionine [cytoplasm] ⇌ S-adenosyl-L-methionine [mitochondrion]. S-adenosyl-L-methionine transport, encoded by PET8.
- 2 S-adenosyl-L-methionine + Protein N6-(octanoyl)lysine + 2 Sulfur donor ⇌ 2 L-methionine + Protein N6-(lipoyl)lysine + 2 5'-Deoxyadenosine in the mitochondrion. protein N6-(octanoyl)lysine:sulfur sulfurtransferase (EC 2.8.1.8), encoded by LIP5.
- L-methionine [mitochondrion] → L-methionine [cytoplasm]. methionine transport, no gene assigned.
- octanoyl-ACP + 2 S-adenosyl-L-methionine + 2 Sulfur donor ⇌ 2 L-methionine + Lipoyl-[acp] + 2 5'-Deoxyadenosine in the mitochondrion. octanoyl-[acp]:sulfur sulfurtransferase (EC 2.8.1.8), encoded by LIP5.
- Apoprotein + Lipoyl-[acp] ⇌ ACP1 + Protein N6-(lipoyl)lysine in the mitochondrion. lipoyl-[acp]:protein N6-lipoyltransferase (EC 2.3.1.181), encoded by LIP2.
- octanoyl-ACP + Apoprotein ⇌ ACP1 + Protein N6-(octanoyl)lysine in the mitochondrion. octanoyl-[acp]:protein N6-octanoyltransferase (EC 2.3.1.181), encoded by LIP2.
- oxygen + S-adenosyl-L-methionine + zymosterol → ergosta-5,7,22,24(28)-tetraen-3beta-ol + H+ + 2 H2O + S-adenosyl-L-homocysteine in the cytoplasm. cholestenol delta-isomerase, lumped reaction, no gene assigned.
- ergosta-5,7,22,24(28)-tetraen-3beta-ol [cytoplasm] ⇌ ergosta-5,7,22,24(28)-tetraen-3beta-ol [endoplasmic reticulum]. ergosta-5,6,22,24,(28)-tetraen-3beta-ol transport, no gene assigned.
- ergosta-5,7,22,24(28)-tetraen-3beta-ol [extracellular] ⇌ ergosta-5,7,22,24(28)-tetraen-3beta-ol [cytoplasm]. ergosta-5,7,22,24(28)-tetraen-3beta-ol transport, no gene assigned.
- S-adenosyl-L-methionine [cytoplasm] ⇌ S-adenosyl-L-methionine [endoplasmic reticulum membrane]. S-adenosyl-L-methionine transport, cytoplasm-ER membrane, no gene assigned.
- H+ [extracellular] + S-methyl-L-methionine [extracellular] → H+ [cytoplasm] + S-methyl-L-methionine [cytoplasm]. S-methylmethionine permease, encoded by MMP1.
- H+ [extracellular] + sodium [cytoplasm] ⇌ H+ [cytoplasm] + sodium [extracellular]. sodium proton antiporter, encoded by NHX1 or NHA1.
- H+ [cytoplasm] + spermine [extracellular] ⇌ H+ [extracellular] + spermine [cytoplasm]. spermine transport, encoded by TPO2 or TPO1 or TPO4 or TPO3.
- H+ [vacuole] + spermine [cytoplasm] ⇌ H+ [cytoplasm] + spermine [vacuole]. spermine transport, encoded by TPO2 or TPO1 or TPO4 or TPO3.
- sulphate [extracellular] → sulphate [cytoplasm]. sulfate uniport, encoded by SUL1 or SUL2.
- sulphate [cytoplasm] ⇌ sulphate [endoplasmic reticulum]. Putative sulfate transporter YPR003C, encoded by YPR003C.
- H+ [extracellular] + thiamine [extracellular] → H+ [cytoplasm] + thiamine [cytoplasm]. thiamine transport, encoded by THI7 or NRT1 or THI72.
- H2O + thiamine → 4-amino-5-hydroxymethyl-2-methylpyrimidine + 5-(2-hydroxyethyl)-4-methylthiazole + H+ in the cytoplasm. thiaminase, no gene assigned.
- UDP-D-galactose [cytoplasm] → UDP-D-galactose [Golgi]. UDPgalactose transport, encoded by HUT1.
- H+ [extracellular] + uracil [extracellular] → H+ [cytoplasm] + uracil [cytoplasm]. uracil transport, encoded by FUR4.
- ribose-5-phosphate + uracil ⇌ H2O + pseudouridine 5'-phosphate in the cytoplasm. yUMP synthetase (EC 5.4.99.-, 5.4.99.25, 5.4.99.44, 5.4.99.45), encoded by DEG1 or PUS2 or PUS4 or PUS1.
- phosphate + uridine ⇌ alpha-D-ribose 1-phosphate(2-) + uracil in the cytoplasm. pyrimidine-nucleoside phosphorylase (uracil), no gene assigned.
- 2 H+ [extracellular] + urea [extracellular] ⇌ 2 H+ [cytoplasm] + urea [cytoplasm]. urea transport, encoded by DUR3.
- urea ⇌ H2O + Cyanamide in the cytoplasm. urea hydro-lyase (cyanamide-forming) (EC 4.2.1.69), encoded by DDI3 or DDI2.
- H+ [extracellular] + uridine [extracellular] → H+ [cytoplasm] + uridine [cytoplasm]. uridine transport, encoded by FUI1.
- FMN [mitochondrion] + H+ [cytoplasm] + UMP [mitochondrion] + UTP [cytoplasm] → FMN [cytoplasm] + H+ [mitochondrion] + UMP [cytoplasm] + UTP [mitochondrion]. UTP transport, encoded by RIM2.
- UMP [cytoplasm] ⇌ UMP [nucleus]. UMP transport, no gene assigned.
- UMP [extracellular] ⇌ UMP [cytoplasm]. UMP transport, no gene assigned.
- 2 H+ [cytoplasm] + UMP [mitochondrion] + UTP [cytoplasm] → 2 H+ [mitochondrion] + UMP [cytoplasm] + UTP [mitochondrion]. UTP/UMP antiport, encoded by RIM2.
- H2O [extracellular] ⇌ H2O [cytoplasm]. water diffusion, encoded by AQY2 or AQY1.
- zymosterol [extracellular] ⇌ zymosterol [cell envelope]. zymosterol transport, encoded by PDR11 or AUS1.
- zymosterol [cell envelope] ⇌ zymosterol [cytoplasm]. zymosterol transport, no gene assigned.
- zymosterol [cytoplasm] ⇌ zymosterol [endoplasmic reticulum membrane]. zymosterol transport, cytoplasm-ER membrane, no gene assigned.
- zymosterol [endoplasmic reticulum membrane] ⇌ zymosterol [lipid particle]. zymosterol transport, ER membrane-lipid particle, no gene assigned.
- H+ [cytoplasm] + trehalose [cytoplasm] ⇌ H+ [extracellular] + trehalose [extracellular]. trehalose transporter, encoded by MAL11.
- 1-phosphatidyl-1D-myo-inositol (1-16:0, 2-16:1) → 0.809028 1-phosphatidyl-1D-myo-inositol backbone + 0.256429 C16:0 chain + 0.254413 C16:1 chain in the cytoplasm. 1-phosphatidyl-1D-myo-inositol (1-16:0, 2-16:1) [cytoplasm] SLIME rxn, no gene assigned.
- 1-phosphatidyl-1D-myo-inositol (1-16:1, 2-16:1) → 0.807012 1-phosphatidyl-1D-myo-inositol backbone + 0.508826 C16:1 chain in the cytoplasm. 1-phosphatidyl-1D-myo-inositol (1-16:1, 2-16:1) [cytoplasm] SLIME rxn, no gene assigned.
- 1-phosphatidyl-1D-myo-inositol (1-18:0, 2-16:1) → 0.837082 1-phosphatidyl-1D-myo-inositol backbone + 0.254413 C16:1 chain + 0.284483 C18:0 chain in the cytoplasm. 1-phosphatidyl-1D-myo-inositol (1-18:0, 2-16:1) [cytoplasm] SLIME rxn, no gene assigned.
- 1-phosphatidyl-1D-myo-inositol (1-18:1, 2-16:1) → 0.835066 1-phosphatidyl-1D-myo-inositol backbone + 0.254413 C16:1 chain + 0.282467 C18:1 chain in the cytoplasm. 1-phosphatidyl-1D-myo-inositol (1-18:1, 2-16:1) [cytoplasm] SLIME rxn, no gene assigned.
- 1-phosphatidyl-1D-myo-inositol (1-16:0, 2-18:1) → 0.837082 1-phosphatidyl-1D-myo-inositol backbone + 0.256429 C16:0 chain + 0.282467 C18:1 chain in the cytoplasm. 1-phosphatidyl-1D-myo-inositol (1-16:0, 2-18:1) [cytoplasm] SLIME rxn, no gene assigned.
- 1-phosphatidyl-1D-myo-inositol (1-16:1, 2-18:1) → 0.835066 1-phosphatidyl-1D-myo-inositol backbone + 0.254413 C16:1 chain + 0.282467 C18:1 chain in the cytoplasm. 1-phosphatidyl-1D-myo-inositol (1-16:1, 2-18:1) [cytoplasm] SLIME rxn, no gene assigned.
- 1-phosphatidyl-1D-myo-inositol (1-18:0, 2-18:1) → 0.865136 1-phosphatidyl-1D-myo-inositol backbone + 0.284483 C18:0 chain + 0.282467 C18:1 chain in the cytoplasm. 1-phosphatidyl-1D-myo-inositol (1-18:0, 2-18:1) [cytoplasm] SLIME rxn, no gene assigned.
- 1-phosphatidyl-1D-myo-inositol (1-18:1, 2-18:1) → 0.86312 1-phosphatidyl-1D-myo-inositol backbone + 0.564934 C18:1 chain in the cytoplasm. 1-phosphatidyl-1D-myo-inositol (1-18:1, 2-18:1) [cytoplasm] SLIME rxn, no gene assigned.
- ergosteryl palmitoleate [endoplasmic reticulum membrane] → 0.633054 ergosterol ester backbone [endoplasmic reticulum membrane] + 0.254413 C16:1 chain [cytoplasm]. ergosteryl palmitoleate [endoplasmic reticulum membrane] SLIME rxn, no gene assigned.
- ergosterol ester backbone [endoplasmic reticulum membrane] ⇌ ergosterol ester backbone [cytoplasm]. ergosterol ester transport, ER membrane-cytoplasm, no gene assigned.
- ergosteryl oleate [endoplasmic reticulum membrane] → 0.661108 ergosterol ester backbone [endoplasmic reticulum membrane] + 0.282467 C18:1 chain [cytoplasm]. ergosteryl oleate [endoplasmic reticulum membrane] SLIME rxn, no gene assigned.
- phosphatidyl-L-serine (1-16:0, 2-16:1) [endoplasmic reticulum membrane] → 0.733964 phosphatidyl-L-serine backbone [endoplasmic reticulum membrane] + 0.256429 C16:0 chain [cytoplasm] + 0.254413 C16:1 chain [cytoplasm]. phosphatidyl-L-serine (1-16:0, 2-16:1) [endoplasmic reticulum membrane] SLIME rxn, no gene assigned.
- phosphatidyl-L-serine backbone [endoplasmic reticulum membrane] ⇌ phosphatidyl-L-serine backbone [cytoplasm]. phosphatidyl-L-serine transport, ER membrane-cytoplasm, no gene assigned.
- phosphatidyl-L-serine (1-16:1, 2-16:1) [endoplasmic reticulum membrane] → 0.731948 phosphatidyl-L-serine backbone [endoplasmic reticulum membrane] + 0.508826 C16:1 chain [cytoplasm]. phosphatidyl-L-serine (1-16:1, 2-16:1) [endoplasmic reticulum membrane] SLIME rxn, no gene assigned.
- phosphatidyl-L-serine (1-18:0, 2-16:1) [endoplasmic reticulum membrane] → 0.762018 phosphatidyl-L-serine backbone [endoplasmic reticulum membrane] + 0.254413 C16:1 chain [cytoplasm] + 0.284483 C18:0 chain [cytoplasm]. phosphatidyl-L-serine (1-18:0, 2-16:1) [endoplasmic reticulum membrane] SLIME rxn, no gene assigned.
- phosphatidyl-L-serine (1-18:1, 2-16:1) [endoplasmic reticulum membrane] → 0.760002 phosphatidyl-L-serine backbone [endoplasmic reticulum membrane] + 0.254413 C16:1 chain [cytoplasm] + 0.282467 C18:1 chain [cytoplasm]. phosphatidyl-L-serine (1-18:1, 2-16:1) [endoplasmic reticulum membrane] SLIME rxn, no gene assigned.
- phosphatidyl-L-serine (1-16:0, 2-18:1) [endoplasmic reticulum membrane] → 0.762018 phosphatidyl-L-serine backbone [endoplasmic reticulum membrane] + 0.256429 C16:0 chain [cytoplasm] + 0.282467 C18:1 chain [cytoplasm]. phosphatidyl-L-serine (1-16:0, 2-18:1) [endoplasmic reticulum membrane] SLIME rxn, no gene assigned.
- phosphatidyl-L-serine (1-16:1, 2-18:1) [endoplasmic reticulum membrane] → 0.760002 phosphatidyl-L-serine backbone [endoplasmic reticulum membrane] + 0.254413 C16:1 chain [cytoplasm] + 0.282467 C18:1 chain [cytoplasm]. phosphatidyl-L-serine (1-16:1, 2-18:1) [endoplasmic reticulum membrane] SLIME rxn, no gene assigned.
- phosphatidyl-L-serine (1-18:0, 2-18:1) [endoplasmic reticulum membrane] → 0.790072 phosphatidyl-L-serine backbone [endoplasmic reticulum membrane] + 0.284483 C18:0 chain [cytoplasm] + 0.282467 C18:1 chain [cytoplasm]. phosphatidyl-L-serine (1-18:0, 2-18:1) [endoplasmic reticulum membrane] SLIME rxn, no gene assigned.
- phosphatidyl-L-serine (1-18:1, 2-18:1) [endoplasmic reticulum membrane] → 0.788056 phosphatidyl-L-serine backbone [endoplasmic reticulum membrane] + 0.564934 C18:1 chain [cytoplasm]. phosphatidyl-L-serine (1-18:1, 2-18:1) [endoplasmic reticulum membrane] SLIME rxn, no gene assigned.
- phosphatidylcholine (1-16:0, 2-16:1) [endoplasmic reticulum membrane] → 0.732035 phosphatidylcholine backbone [endoplasmic reticulum membrane] + 0.256429 C16:0 chain [cytoplasm] + 0.254413 C16:1 chain [cytoplasm]. phosphatidylcholine (1-16:0, 2-16:1) [endoplasmic reticulum membrane] SLIME rxn, no gene assigned.
- phosphatidylcholine backbone [endoplasmic reticulum membrane] ⇌ phosphatidylcholine backbone [cytoplasm]. phosphatidylcholine transport, ER membrane-cytoplasm, no gene assigned.
- phosphatidylcholine (1-16:1, 2-16:1) [endoplasmic reticulum membrane] → 0.730019 phosphatidylcholine backbone [endoplasmic reticulum membrane] + 0.508826 C16:1 chain [cytoplasm]. phosphatidylcholine (1-16:1, 2-16:1) [endoplasmic reticulum membrane] SLIME rxn, no gene assigned.
- phosphatidylcholine (1-18:0, 2-16:1) [endoplasmic reticulum membrane] → 0.744089 phosphatidylcholine backbone [endoplasmic reticulum membrane] + 0.254413 C16:1 chain [cytoplasm] + 0.284483 C18:0 chain [cytoplasm]. phosphatidylcholine (1-18:0, 2-16:1) [endoplasmic reticulum membrane] SLIME rxn, no gene assigned.
- phosphatidylcholine (1-18:1, 2-16:1) [endoplasmic reticulum membrane] → 0.742074 phosphatidylcholine backbone [endoplasmic reticulum membrane] + 0.254413 C16:1 chain [cytoplasm] + 0.282467 C18:1 chain [cytoplasm]. phosphatidylcholine (1-18:1, 2-16:1) [endoplasmic reticulum membrane] SLIME rxn, no gene assigned.
- phosphatidylcholine (1-16:0, 2-18:1) [endoplasmic reticulum membrane] → 0.760089 phosphatidylcholine backbone [endoplasmic reticulum membrane] + 0.256429 C16:0 chain [cytoplasm] + 0.282467 C18:1 chain [cytoplasm]. phosphatidylcholine (1-16:0, 2-18:1) [endoplasmic reticulum membrane] SLIME rxn, no gene assigned.
- phosphatidylcholine (1-16:1, 2-18:1) [endoplasmic reticulum membrane] → 0.758073 phosphatidylcholine backbone [endoplasmic reticulum membrane] + 0.254413 C16:1 chain [cytoplasm] + 0.282467 C18:1 chain [cytoplasm]. phosphatidylcholine (1-16:1, 2-18:1) [endoplasmic reticulum membrane] SLIME rxn, no gene assigned.
- phosphatidylcholine (1-18:0, 2-18:1) [endoplasmic reticulum membrane] → 0.772143 phosphatidylcholine backbone [endoplasmic reticulum membrane] + 0.284483 C18:0 chain [cytoplasm] + 0.282467 C18:1 chain [cytoplasm]. phosphatidylcholine (1-18:0, 2-18:1) [endoplasmic reticulum membrane] SLIME rxn, no gene assigned.
- phosphatidylcholine (1-18:1, 2-18:1) [endoplasmic reticulum membrane] → 0.770127 phosphatidylcholine backbone [endoplasmic reticulum membrane] + 0.564934 C18:1 chain [cytoplasm]. phosphatidylcholine (1-18:1, 2-18:1) [endoplasmic reticulum membrane] SLIME rxn, no gene assigned.
- triglyceride (1-16:0, 2-16:1, 3-16:0) [endoplasmic reticulum membrane] → 0.80532 triglyceride backbone [endoplasmic reticulum membrane] + 0.512858 C16:0 chain [cytoplasm] + 0.254413 C16:1 chain [cytoplasm]. triglyceride (1-16:0, 2-16:1, 3-16:0) [endoplasmic reticulum membrane] SLIME rxn, no gene assigned.
- triglyceride backbone [endoplasmic reticulum membrane] ⇌ triglyceride backbone [cytoplasm]. triglyceride transport, ER membrane-cytoplasm, no gene assigned.
- triglyceride (1-16:0, 2-18:1, 3-16:0) [endoplasmic reticulum membrane] → 0.833373 triglyceride backbone [endoplasmic reticulum membrane] + 0.512858 C16:0 chain [cytoplasm] + 0.282467 C18:1 chain [cytoplasm]. triglyceride (1-16:0, 2-18:1, 3-16:0) [endoplasmic reticulum membrane] SLIME rxn, no gene assigned.
- triglyceride (1-16:1, 2-16:1, 3-16:0) [endoplasmic reticulum membrane] → 0.803304 triglyceride backbone [endoplasmic reticulum membrane] + 0.256429 C16:0 chain [cytoplasm] + 0.508826 C16:1 chain [cytoplasm]. triglyceride (1-16:1, 2-16:1, 3-16:0) [endoplasmic reticulum membrane] SLIME rxn, no gene assigned.
- triglyceride (1-16:1, 2-18:1, 3-16:0) [endoplasmic reticulum membrane] → 0.831358 triglyceride backbone [endoplasmic reticulum membrane] + 0.256429 C16:0 chain [cytoplasm] + 0.254413 C16:1 chain [cytoplasm] + 0.282467 C18:1 chain [cytoplasm]. triglyceride (1-16:1, 2-18:1, 3-16:0) [endoplasmic reticulum membrane] SLIME rxn, no gene assigned.
- triglyceride (1-18:0, 2-16:1, 3-16:0) [endoplasmic reticulum membrane] → 0.833373 triglyceride backbone [endoplasmic reticulum membrane] + 0.256429 C16:0 chain [cytoplasm] + 0.254413 C16:1 chain [cytoplasm] + 0.284483 C18:0 chain [cytoplasm]. triglyceride (1-18:0, 2-16:1, 3-16:0) [endoplasmic reticulum membrane] SLIME rxn, no gene assigned.
- triglyceride (1-18:0, 2-18:1, 3-16:0) [endoplasmic reticulum membrane] → 0.861427 triglyceride backbone [endoplasmic reticulum membrane] + 0.256429 C16:0 chain [cytoplasm] + 0.284483 C18:0 chain [cytoplasm] + 0.282467 C18:1 chain [cytoplasm]. triglyceride (1-18:0, 2-18:1, 3-16:0) [endoplasmic reticulum membrane] SLIME rxn, no gene assigned.
- triglyceride (1-18:1, 2-16:1, 3-16:0) [endoplasmic reticulum membrane] → 0.831358 triglyceride backbone [endoplasmic reticulum membrane] + 0.256429 C16:0 chain [cytoplasm] + 0.254413 C16:1 chain [cytoplasm] + 0.282467 C18:1 chain [cytoplasm]. triglyceride (1-18:1, 2-16:1, 3-16:0) [endoplasmic reticulum membrane] SLIME rxn, no gene assigned.
- triglyceride (1-18:1, 2-18:1, 3-16:0) [endoplasmic reticulum membrane] → 0.859411 triglyceride backbone [endoplasmic reticulum membrane] + 0.256429 C16:0 chain [cytoplasm] + 0.564934 C18:1 chain [cytoplasm]. triglyceride (1-18:1, 2-18:1, 3-16:0) [endoplasmic reticulum membrane] SLIME rxn, no gene assigned.
- triglyceride (1-16:0, 2-16:1, 3-16:1) [endoplasmic reticulum membrane] → 0.803304 triglyceride backbone [endoplasmic reticulum membrane] + 0.256429 C16:0 chain [cytoplasm] + 0.508826 C16:1 chain [cytoplasm]. triglyceride (1-16:0, 2-16:1, 3-16:1) [endoplasmic reticulum membrane] SLIME rxn, no gene assigned.
- triglyceride (1-16:0, 2-18:1, 3-16:1) [endoplasmic reticulum membrane] → 0.831358 triglyceride backbone [endoplasmic reticulum membrane] + 0.256429 C16:0 chain [cytoplasm] + 0.254413 C16:1 chain [cytoplasm] + 0.282467 C18:1 chain [cytoplasm]. triglyceride (1-16:0, 2-18:1, 3-16:1) [endoplasmic reticulum membrane] SLIME rxn, no gene assigned.
- triglyceride (1-16:1, 2-16:1, 3-16:1) [endoplasmic reticulum membrane] → 0.801288 triglyceride backbone [endoplasmic reticulum membrane] + 0.763239 C16:1 chain [cytoplasm]. triglyceride (1-16:1, 2-16:1, 3-16:1) [endoplasmic reticulum membrane] SLIME rxn, no gene assigned.
- triglyceride (1-16:1, 2-18:1, 3-16:1) [endoplasmic reticulum membrane] → 0.829342 triglyceride backbone [endoplasmic reticulum membrane] + 0.508826 C16:1 chain [cytoplasm] + 0.282467 C18:1 chain [cytoplasm]. triglyceride (1-16:1, 2-18:1, 3-16:1) [endoplasmic reticulum membrane] SLIME rxn, no gene assigned.
- triglyceride (1-18:0, 2-16:1, 3-16:1) [endoplasmic reticulum membrane] → 0.831358 triglyceride backbone [endoplasmic reticulum membrane] + 0.508826 C16:1 chain [cytoplasm] + 0.284483 C18:0 chain [cytoplasm]. triglyceride (1-18:0, 2-16:1, 3-16:1) [endoplasmic reticulum membrane] SLIME rxn, no gene assigned.
- triglyceride (1-18:0, 2-18:1, 3-16:1) [endoplasmic reticulum membrane] → 0.859411 triglyceride backbone [endoplasmic reticulum membrane] + 0.254413 C16:1 chain [cytoplasm] + 0.284483 C18:0 chain [cytoplasm] + 0.282467 C18:1 chain [cytoplasm]. triglyceride (1-18:0, 2-18:1, 3-16:1) [endoplasmic reticulum membrane] SLIME rxn, no gene assigned.
- triglyceride (1-18:1, 2-16:1, 3-16:1) [endoplasmic reticulum membrane] → 0.829342 triglyceride backbone [endoplasmic reticulum membrane] + 0.508826 C16:1 chain [cytoplasm] + 0.282467 C18:1 chain [cytoplasm]. triglyceride (1-18:1, 2-16:1, 3-16:1) [endoplasmic reticulum membrane] SLIME rxn, no gene assigned.
- triglyceride (1-18:1, 2-18:1, 3-16:1) [endoplasmic reticulum membrane] → 0.857395 triglyceride backbone [endoplasmic reticulum membrane] + 0.254413 C16:1 chain [cytoplasm] + 0.564934 C18:1 chain [cytoplasm]. triglyceride (1-18:1, 2-18:1, 3-16:1) [endoplasmic reticulum membrane] SLIME rxn, no gene assigned.
- triglyceride (1-16:0, 2-16:1, 3-18:0) [endoplasmic reticulum membrane] → 0.833373 triglyceride backbone [endoplasmic reticulum membrane] + 0.256429 C16:0 chain [cytoplasm] + 0.254413 C16:1 chain [cytoplasm] + 0.284483 C18:0 chain [cytoplasm]. triglyceride (1-16:0, 2-16:1, 3-18:0) [endoplasmic reticulum membrane] SLIME rxn, no gene assigned.
- triglyceride (1-16:0, 2-18:1, 3-18:0) [endoplasmic reticulum membrane] → 0.861427 triglyceride backbone [endoplasmic reticulum membrane] + 0.256429 C16:0 chain [cytoplasm] + 0.284483 C18:0 chain [cytoplasm] + 0.282467 C18:1 chain [cytoplasm]. triglyceride (1-16:0, 2-18:1, 3-18:0) [endoplasmic reticulum membrane] SLIME rxn, no gene assigned.
- triglyceride (1-16:1, 2-16:1, 3-18:0) [endoplasmic reticulum membrane] → 0.831358 triglyceride backbone [endoplasmic reticulum membrane] + 0.508826 C16:1 chain [cytoplasm] + 0.284483 C18:0 chain [cytoplasm]. triglyceride (1-16:1, 2-16:1, 3-18:0) [endoplasmic reticulum membrane] SLIME rxn, no gene assigned.
- triglyceride (1-16:1, 2-18:1, 3-18:0) [endoplasmic reticulum membrane] → 0.859411 triglyceride backbone [endoplasmic reticulum membrane] + 0.254413 C16:1 chain [cytoplasm] + 0.284483 C18:0 chain [cytoplasm] + 0.282467 C18:1 chain [cytoplasm]. triglyceride (1-16:1, 2-18:1, 3-18:0) [endoplasmic reticulum membrane] SLIME rxn, no gene assigned.
- triglyceride (1-18:0, 2-16:1, 3-18:0) [endoplasmic reticulum membrane] → 0.861427 triglyceride backbone [endoplasmic reticulum membrane] + 0.254413 C16:1 chain [cytoplasm] + 0.568965 C18:0 chain [cytoplasm]. triglyceride (1-18:0, 2-16:1, 3-18:0) [endoplasmic reticulum membrane] SLIME rxn, no gene assigned.
- triglyceride (1-18:0, 2-18:1, 3-18:0) [endoplasmic reticulum membrane] → 0.889481 triglyceride backbone [endoplasmic reticulum membrane] + 0.568965 C18:0 chain [cytoplasm] + 0.282467 C18:1 chain [cytoplasm]. triglyceride (1-18:0, 2-18:1, 3-18:0) [endoplasmic reticulum membrane] SLIME rxn, no gene assigned.
- triglyceride (1-18:1, 2-16:1, 3-18:0) [endoplasmic reticulum membrane] → 0.859411 triglyceride backbone [endoplasmic reticulum membrane] + 0.254413 C16:1 chain [cytoplasm] + 0.284483 C18:0 chain [cytoplasm] + 0.282467 C18:1 chain [cytoplasm]. triglyceride (1-18:1, 2-16:1, 3-18:0) [endoplasmic reticulum membrane] SLIME rxn, no gene assigned.
- triglyceride (1-18:1, 2-18:1, 3-18:0) [endoplasmic reticulum membrane] → 0.887465 triglyceride backbone [endoplasmic reticulum membrane] + 0.284483 C18:0 chain [cytoplasm] + 0.564934 C18:1 chain [cytoplasm]. triglyceride (1-18:1, 2-18:1, 3-18:0) [endoplasmic reticulum membrane] SLIME rxn, no gene assigned.
- triglyceride (1-16:0, 2-16:1, 3-18:1) [endoplasmic reticulum membrane] → 0.831358 triglyceride backbone [endoplasmic reticulum membrane] + 0.256429 C16:0 chain [cytoplasm] + 0.254413 C16:1 chain [cytoplasm] + 0.282467 C18:1 chain [cytoplasm]. triglyceride (1-16:0, 2-16:1, 3-18:1) [endoplasmic reticulum membrane] SLIME rxn, no gene assigned.
- triglyceride (1-16:0, 2-18:1, 3-18:1) [endoplasmic reticulum membrane] → 0.859411 triglyceride backbone [endoplasmic reticulum membrane] + 0.256429 C16:0 chain [cytoplasm] + 0.564934 C18:1 chain [cytoplasm]. triglyceride (1-16:0, 2-18:1, 3-18:1) [endoplasmic reticulum membrane] SLIME rxn, no gene assigned.
- triglyceride (1-16:1, 2-16:1, 3-18:1) [endoplasmic reticulum membrane] → 0.829342 triglyceride backbone [endoplasmic reticulum membrane] + 0.508826 C16:1 chain [cytoplasm] + 0.282467 C18:1 chain [cytoplasm]. triglyceride (1-16:1, 2-16:1, 3-18:1) [endoplasmic reticulum membrane] SLIME rxn, no gene assigned.
- triglyceride (1-16:1, 2-18:1, 3-18:1) [endoplasmic reticulum membrane] → 0.857395 triglyceride backbone [endoplasmic reticulum membrane] + 0.254413 C16:1 chain [cytoplasm] + 0.564934 C18:1 chain [cytoplasm]. triglyceride (1-16:1, 2-18:1, 3-18:1) [endoplasmic reticulum membrane] SLIME rxn, no gene assigned.
- triglyceride (1-18:0, 2-16:1, 3-18:1) [endoplasmic reticulum membrane] → 0.859411 triglyceride backbone [endoplasmic reticulum membrane] + 0.254413 C16:1 chain [cytoplasm] + 0.284483 C18:0 chain [cytoplasm] + 0.282467 C18:1 chain [cytoplasm]. triglyceride (1-18:0, 2-16:1, 3-18:1) [endoplasmic reticulum membrane] SLIME rxn, no gene assigned.
- triglyceride (1-18:0, 2-18:1, 3-18:1) [endoplasmic reticulum membrane] → 0.887465 triglyceride backbone [endoplasmic reticulum membrane] + 0.284483 C18:0 chain [cytoplasm] + 0.564934 C18:1 chain [cytoplasm]. triglyceride (1-18:0, 2-18:1, 3-18:1) [endoplasmic reticulum membrane] SLIME rxn, no gene assigned.
- triglyceride (1-18:1, 2-16:1, 3-18:1) [endoplasmic reticulum membrane] → 0.857395 triglyceride backbone [endoplasmic reticulum membrane] + 0.254413 C16:1 chain [cytoplasm] + 0.564934 C18:1 chain [cytoplasm]. triglyceride (1-18:1, 2-16:1, 3-18:1) [endoplasmic reticulum membrane] SLIME rxn, no gene assigned.
- triglyceride (1-18:1, 2-18:1, 3-18:1) [endoplasmic reticulum membrane] → 0.885449 triglyceride backbone [endoplasmic reticulum membrane] + 0.8474 C18:1 chain [cytoplasm]. triglyceride (1-18:1, 2-18:1, 3-18:1) [endoplasmic reticulum membrane] SLIME rxn, no gene assigned.
- (1->3)-beta-D-glucan [cell envelope] ⇌ (1->3)-beta-D-glucan [cytoplasm]. (1->3)-beta-D-glucan transport, no gene assigned.
- 1D-myo-inositol 1-phosphate [endoplasmic reticulum] ⇌ 1D-myo-inositol 1-phosphate [cytoplasm]. 1D-myo-inositol 1-phosphate transport, no gene assigned.
- 7-phospho-2-dehydro-3-deoxy-D-arabino-heptonic acid [cytoplasm] ⇌ 7-phospho-2-dehydro-3-deoxy-D-arabino-heptonic acid [mitochondrion]. 2-dehydro-3-deoxy-D-arabino-heptonate7-phohsphate transport, no gene assigned.
- 2-dehydropantoate [cytoplasm] ⇌ 2-dehydropantoate [mitochondrion]. 2-dehydropantoate transport, no gene assigned.
- 2-isopropylmalate [cytoplasm] ⇌ 2-isopropylmalate [extracellular]. 2-isopropylmalate transport, no gene assigned.
- 2-isopropylmalate [cytoplasm] ⇌ 2-isopropylmalate [mitochondrion]. 2-isopropylmalate transport, no gene assigned.
- 2-methylbutanol [cytoplasm] ⇌ 2-methylbutanol [extracellular]. 2-methyl-1-butanol transport, no gene assigned.
- 2-methylbutanol [cytoplasm] ⇌ 2-methylbutanol [mitochondrion]. 2-methyl-1-butanol transport, no gene assigned.
- 2-methylbutanal [cytoplasm] ⇌ 2-methylbutanal [extracellular]. 2-methylbutanal transport, no gene assigned.
- 2-methylbutanal [cytoplasm] ⇌ 2-methylbutanal [mitochondrion]. 2-methylbutanal transport, no gene assigned.
- isobutyraldehyde [cytoplasm] ⇌ isobutyraldehyde [extracellular]. 2-methylpropanal transport, no gene assigned.
- isobutyraldehyde [cytoplasm] ⇌ isobutyraldehyde [mitochondrion]. 2-methylpropanal transport, no gene assigned.
- 2-phenylethanol [extracellular] ⇌ 2-phenylethanol [cytoplasm]. 2-phenylethanol transport, no gene assigned.
- 2-phenylethanol [mitochondrion] ⇌ 2-phenylethanol [cytoplasm]. 2-phenylethanol transport, no gene assigned.
- (2S)-2-isopropyl-3-oxosuccinate [cytoplasm] ⇌ (2S)-2-isopropyl-3-oxosuccinate [mitochondrion]. 3-carboxy-4-methyl-2-oxopentanoate transport, no gene assigned.
- (S)-3-methyl-2-oxopentanoate [extracellular] ⇌ (S)-3-methyl-2-oxopentanoate [cytoplasm]. 3-methyl-oxopentanoate trasport, no gene assigned.
- (S)-3-methyl-2-oxopentanoate [cytoplasm] ⇌ (S)-3-methyl-2-oxopentanoate [mitochondrion]. 3-methyl-2-oxopentanoate transport, no gene assigned.
- 3-methylbutanal [cytoplasm] ⇌ 3-methylbutanal [extracellular]. 3-methylbutanal transport, no gene assigned.
- 3-methylbutanal [cytoplasm] ⇌ 3-methylbutanal [mitochondrion]. 3-methylbutanal transport, no gene assigned.
- 3-hexaprenyl-4-hydroxybenzoic acid [cytoplasm] ⇌ 3-hexaprenyl-4-hydroxybenzoic acid [mitochondrion]. 3-octaprenyl-4-hydroxybenzoate transport, no gene assigned.
- 5'-phosphoribosyl-5-aminoimidazole + 2 H+ → 4-amino-5-hydroxymethyl-2-methylpyrimidine + glycolaldehyde + phosphate in the cytoplasm. 4-amino-5-hydroxymethyl-2-methylpyrimidine synthetase, encoded by THI5.
- 4-hydroxy-2-oxoglutarate [cytoplasm] ⇌ 4-hydroxy-2-oxoglutarate [mitochondrion]. 4-hydroxy-2-oxoglutarate transport, no gene assigned.
- 4-hydroxy-2-oxoglutarate [cytoplasm] ⇌ 4-hydroxy-2-oxoglutarate [peroxisome]. 4-hydroxy-2-oxoglutarate transport, no gene assigned.
- AMP + H2O → adenosine + phosphate in the cytoplasm. 5'-nucleotidase (AMP), no gene assigned.
- dCMP + H2O → deoxycytidine + phosphate in the cytoplasm. 5'-nucleotidase (dCMP), no gene assigned.
- 5-formyltetrahydrofolic acid + ATP → 5,10-methenyl-THF + ADP + phosphate in the mitochondrion. 5-formethyltetrahydrofolate cyclo-ligase, encoded by FAU1.
- 7,8-diaminononanoate [extracellular] ⇌ 7,8-diaminononanoate [cytoplasm]. 7,8-diaminononanoate transport, no gene assigned.
- O-acetylcarnitine [peroxisome] → O-acetylcarnitine [cytoplasm]. acetylcarnitine transport, no gene assigned.
- ADP [cytoplasm] ⇌ ADP [nucleus]. ADP transport, no gene assigned.
- ADP [cytoplasm] ⇌ ADP [endoplasmic reticulum]. ADP transport, no gene assigned.
- AMP [nucleus] ⇌ AMP [cytoplasm]. AMP transport, no gene assigned.
- ATP [cytoplasm] ⇌ ATP [nucleus]. ATP diffusion, no gene assigned.
- ATP [cytoplasm] ⇌ ATP [endoplasmic reticulum]. ATP transport, no gene assigned.
- CO2 + H2O ⇌ bicarbonate + H+ in the mitochondrion. bicarbonate formation, no gene assigned.
- CO2 + H2O ⇌ bicarbonate + H+ in the nucleus. bicarbonate formation, no gene assigned.
- bicarbonate [cytoplasm] ⇌ bicarbonate [nucleus]. bicarbonate transport, no gene assigned.
- CO2 + H2O ⇌ bicarbonate + H+ in the cytoplasm. bicarbonate formation, encoded by NCE103.
- CO2 + H2O ⇌ bicarbonate + H+ in the extracellular. bicarbonate formation, no gene assigned.
- ceramide-1 (C24) [Golgi] ⇌ ceramide-1 (C24) [endoplasmic reticulum]. ceramide transport, no gene assigned.
- ceramide-1 (C24) + H+ + NADPH + oxygen → ceramide-2' (C24) + H2O + NADP(+) in the endoplasmic reticulum. ceramide-1 hydroxylase (24C) (EC 1.-.-.-), encoded by SCS7.
- ceramide-2' (C24) [endoplasmic reticulum] ⇌ ceramide-2' (C24) [Golgi]. ceramide-2' (sphinganine:n-C24:0OH) transport, no gene assigned.
- ceramide-2' (C24) [Golgi] + 1-phosphatidyl-1D-myo-inositol (1-16:0, 2-16:1) [Golgi membrane] → inositol-P-ceramide B' (C24) [Golgi] + diglyceride (1-16:0, 2-16:1) [Golgi membrane]. IPC synthase (PI (1-16:0, 2-16:1) ceramide-2' (C24)) (EC 2.-.-.-), encoded by KEI1 and AUR1.
- inositol-P-ceramide B' (C24) [Golgi] → 0.910264 inositol-P-ceramide backbone [Golgi] + 0.284483 C18:0 chain [cytoplasm] + 0.368644 C24:0 chain [cytoplasm]. inositol-P-ceramide B' (C24) [Golgi] SLIME rxn, no gene assigned.
- inositol-P-ceramide backbone [Golgi] → inositol-P-ceramide backbone [cytoplasm]. inositol-P-ceramide transport, no gene assigned.
- inositol-P-ceramide B' (C24) [Golgi] ⇌ inositol-P-ceramide B' (C24) [endoplasmic reticulum]. IPC transport, no gene assigned.
- ceramide-2' (C24) [Golgi] + 1-phosphatidyl-1D-myo-inositol (1-16:1, 2-16:1) [Golgi membrane] → inositol-P-ceramide B' (C24) [Golgi] + diglyceride (1-16:1, 2-16:1) [Golgi membrane]. IPC synthase (PI (1-16:1, 2-16:1) ceramide-2' (C24)) (EC 2.-.-.-), encoded by KEI1 and AUR1.
- ceramide-2' (C24) [Golgi] + 1-phosphatidyl-1D-myo-inositol (1-18:0, 2-16:1) [Golgi membrane] → inositol-P-ceramide B' (C24) [Golgi] + diglyceride (1-18:0, 2-16:1) [Golgi membrane]. IPC synthase (PI (1-18:0, 2-16:1) ceramide-2' (C24)) (EC 2.-.-.-), encoded by KEI1 and AUR1.
- ceramide-2' (C24) [Golgi] + 1-phosphatidyl-1D-myo-inositol (1-18:1, 2-16:1) [Golgi membrane] → inositol-P-ceramide B' (C24) [Golgi] + diglyceride (1-18:1, 2-16:1) [Golgi membrane]. IPC synthase (PI (1-18:1, 2-16:1) ceramide-2' (C24)) (EC 2.-.-.-), encoded by KEI1 and AUR1.
- ceramide-2' (C24) [Golgi] + 1-phosphatidyl-1D-myo-inositol (1-16:0, 2-18:1) [Golgi membrane] → inositol-P-ceramide B' (C24) [Golgi] + diglyceride (1-16:0, 2-18:1) [Golgi membrane]. IPC synthase (PI (1-16:0, 2-18:1) ceramide-2' (C24)) (EC 2.-.-.-), encoded by KEI1 and AUR1.
- ceramide-2' (C24) [Golgi] + 1-phosphatidyl-1D-myo-inositol (1-16:1, 2-18:1) [Golgi membrane] → inositol-P-ceramide B' (C24) [Golgi] + diglyceride (1-16:1, 2-18:1) [Golgi membrane]. IPC synthase (PI (1-16:1, 2-18:1) ceramide-2' (C24)) (EC 2.-.-.-), encoded by KEI1 and AUR1.
- ceramide-2' (C24) [Golgi] + 1-phosphatidyl-1D-myo-inositol (1-18:0, 2-18:1) [Golgi membrane] → inositol-P-ceramide B' (C24) [Golgi] + diglyceride (1-18:0, 2-18:1) [Golgi membrane]. IPC synthase (PI (1-18:0, 2-18:1) ceramide-2' (C24)) (EC 2.-.-.-), encoded by KEI1 and AUR1.
- ceramide-2' (C24) [Golgi] + 1-phosphatidyl-1D-myo-inositol (1-18:1, 2-18:1) [Golgi membrane] → inositol-P-ceramide B' (C24) [Golgi] + diglyceride (1-18:1, 2-18:1) [Golgi membrane]. IPC synthase (PI (1-18:1, 2-18:1) ceramide-2' (C24)) (EC 2.-.-.-), encoded by KEI1 and AUR1.
- ceramide-2' (C24) [Golgi] → 0.668141 ceramide backbone [Golgi] + 0.284483 C18:0 chain [cytoplasm] + 0.368644 C24:0 chain [cytoplasm]. ceramide-2' (C24) [Golgi] SLIME rxn, no gene assigned.
- ceramide backbone [Golgi] → ceramide backbone [cytoplasm]. ceramide transport, no gene assigned.
- ceramide-2 (C24) [Golgi] ⇌ ceramide-2 (C24) [endoplasmic reticulum]. ceramide transport, no gene assigned.
- ceramide-2 (C24) + H+ + NADPH + oxygen → ceramide-3 (C24) + H2O + NADP(+) in the endoplasmic reticulum. ceramide-3 synthase (24C) (EC 1.-.-.-), encoded by SCS7.
- ceramide-3 (C24) + H+ + NADPH + oxygen → ceramide-4 (C24) + H2O + NADP(+) in the endoplasmic reticulum. ceramide-4 synthase (24C) (EC 1.-.-.-), encoded by SCS7.
- ceramide-4 (C24) [Golgi] ⇌ ceramide-4 (C24) [endoplasmic reticulum]. ceramide transport, no gene assigned.
- ceramide-3 (C24) [endoplasmic reticulum] ⇌ ceramide-3 (C24) [Golgi]. ceramide-3 (Phytosphingosine:n-C24:0OH) transport, no gene assigned.
- ceramide-3 (C24) [Golgi] + 1-phosphatidyl-1D-myo-inositol (1-16:0, 2-16:1) [Golgi membrane] → inositol-P-ceramide C (C24) [Golgi] + diglyceride (1-16:0, 2-16:1) [Golgi membrane]. IPC synthase (PI (1-16:0, 2-16:1) ceramide-3 (C24)) (EC 2.-.-.-), encoded by KEI1 and AUR1.
- inositol-P-ceramide C (C24) [Golgi] → 0.926263 inositol-P-ceramide backbone [Golgi] + 0.284483 C18:0 chain [cytoplasm] + 0.368644 C24:0 chain [cytoplasm]. inositol-P-ceramide C (C24) [Golgi] SLIME rxn, no gene assigned.
- inositol-P-ceramide C (C24) [Golgi] ⇌ inositol-P-ceramide C (C24) [endoplasmic reticulum]. IPC transport, no gene assigned.
- ceramide-3 (C24) [Golgi] + 1-phosphatidyl-1D-myo-inositol (1-16:1, 2-16:1) [Golgi membrane] → inositol-P-ceramide C (C24) [Golgi] + diglyceride (1-16:1, 2-16:1) [Golgi membrane]. IPC synthase (PI (1-16:1, 2-16:1) ceramide-3 (C24)) (EC 2.-.-.-), encoded by KEI1 and AUR1.
- ceramide-3 (C24) [Golgi] + 1-phosphatidyl-1D-myo-inositol (1-18:0, 2-16:1) [Golgi membrane] → inositol-P-ceramide C (C24) [Golgi] + diglyceride (1-18:0, 2-16:1) [Golgi membrane]. IPC synthase (PI (1-18:0, 2-16:1) ceramide-3 (C24)) (EC 2.-.-.-), encoded by KEI1 and AUR1.
- ceramide-3 (C24) [Golgi] + 1-phosphatidyl-1D-myo-inositol (1-18:1, 2-16:1) [Golgi membrane] → inositol-P-ceramide C (C24) [Golgi] + diglyceride (1-18:1, 2-16:1) [Golgi membrane]. IPC synthase (PI (1-18:1, 2-16:1) ceramide-3 (C24)) (EC 2.-.-.-), encoded by KEI1 and AUR1.